Path2Models BMID000000141836: Biosynthesis of ansamycins
Organism: Bacillus subtilis (strain 168)
1 reaction and 1 gene.
The model assigns no subsystems; reactions are grouped by the KEGG pathway of their KEGG reaction, so a group may be only a fragment of its pathway. Arrows are two-way because the pipeline did not curate directions.

- sedoheptulose 7-phosphate(2-) + 1-deoxy-1-imino-D-erythrose 4-phosphate <=> 3-amino-3-deoxy-D-fructose 6-phosphate + D-ribose 5-phosphate in the intracellular. sedoheptulose-7-phosphate:D-glyceraldehyde-3-phosphate glycolaldehydetransferase (EC 2.2.1.-, 2.2.1.1), encoded by tktA [BSU17890].